filtered-Reactions.tbl (DriesClose/Validation-PaRMMoSaHN): L-leucine biosynthesis
Organism: an organism or community that the file does not name
10 reactions and 5 genes.

reaction | equation | compartment | EC | gene rule | PMID
rxn00735_c0: (2R,3S)-3-methylmalate:NAD+ oxidoreductase | NAD + D-erythro-3-Methylmalate -> CO2 + NADH + 2-Oxobutyrate | cytosol | 1.1.1.85 | EABAIN_06450 | -
rxn00806_c0: L-Leucine:2-oxoglutarate aminotransferase | 2-Oxoglutarate + L-Leucine <-> L-Glutamate + 4MOP | cytosol | 2.6.1.42 | EABAIN_06920 | -
rxn00903_c0: L-Valine:2-oxoglutarate aminotransferase | 2-Oxoglutarate + L-Valine <-> L-Glutamate + 3-Methyl-2-oxobutanoate | cytosol | 2.6.1.42 | EABAIN_06920 | -
rxn01575_c0: L-Isoleucine:2-oxoglutarate aminotransferase | 2-Oxoglutarate + L-Isoleucine <-> L-Glutamate + 3MOP | cytosol | 2.6.1.42 | EABAIN_06920 | -
rxn00902_c0: acetyl-CoA:3-methyl-2-oxobutanoate C-acetyltransferase (thioester-hydrolysing, carboxymethyl-forming) | H2O + Acetyl-CoA + 3-Methyl-2-oxobutanoate -> H+ + CoA + 2-Isopropylmalate | cytosol | 2.3.3.13, 4.1.3.12 | EABAIN_06445 | -
rxn02789_c0: 2-Isopropylmalate hydro-lyase | 2-Isopropylmalate <-> H2O + 2-Isopropylmaleate | cytosol | 4.2.1.33 | EABAIN_06455 and EABAIN_06460 | -
rxn02811_c0: 3-Isopropylmalate hydro-lyase | 3-Isopropylmalate <-> H2O + 2-Isopropylmaleate | cytosol | 4.2.1.33 | EABAIN_06455 and EABAIN_06460 | -
rxn12193_c0: 3-isopropylmalate dehydratase | 2-Isopropylmalate <-> 3-Isopropylmalate | cytosol | 4.2.1.33 | EABAIN_06455 and EABAIN_06460 | -
rxn03062_c0: 3-Isopropylmalate:NAD+ oxidoreductase | NAD + 3-Isopropylmalate <-> H+ + NADH + 2-isopropyl-3-oxosuccinate | cytosol | 1.1.1.85 | EABAIN_06450 | -
rxn11245_c0: 3-isopropylmalate dehydrogenase | NAD + 3-Isopropylmalate -> CO2 + NADH + 4MOP | cytosol | 1.1.1.85 | EABAIN_06450 | -